One subsystem of EMBL GEMs Slackia piriformis YIT 12062, a genome-scale metabolic model of Slackia piriformis YIT 12062: 24 reactions and 22 genes.
The model file names no subsystems; reactions are grouped by the subsystem or pathway that their identifiers have in BiGG, VMH, KEGG or MetaCyc, so a group may be only a fragment of its pathway.

reaction | equation | compartment | EC | gene rule | PMID
Adenylosuccinate synthase | L-Aspartate + GTP + IMP => N6-(1,2-Dicarboxyethyl)-AMP + GDP + 2 H+ + Phosphate | cytosol | 6.3.4.4 | HMPREF9451_RS08270 | -
Adenylsuccinate lyase | N6-(1,2-Dicarboxyethyl)-AMP <=> AMP + Fumarate | cytosol | 4.3.2.2 | purB | -
Adenylosuccinate lyase | (S)-2-[5-Amino-1-(5-phospho-D-ribosyl)imidazole-4-carboxamido]succinate <=> 5-Amino-1-(5-Phospho-D-ribosyl)imidazole-4-carboxamide + Fumarate | cytosol | 4.3.2.2 | purB | -
Phosphoribosylaminoimidazolecarboxamide formyltransferase | 10-Formyltetrahydrofolate + 5-Amino-1-(5-Phospho-D-ribosyl)imidazole-4-carboxamide <=> 5-Formamido-1-(5-phospho-D-ribosyl)imidazole-4-carboxamide + 5,6,7,8-Tetrahydrofolate | cytosol | 2.1.2.3 | purH | -
IMP cyclohydrolase | H2O + IMP <=> 5-Formamido-1-(5-phospho-D-ribosyl)imidazole-4-carboxamide | cytosol | 3.5.4.10 | purH | -
Phosphoribosylglycinamide formyltransferase | 10-Formyltetrahydrofolate + N1-(5-Phospho-D-ribosyl)glycinamide <=> N2-Formyl-N1-(5-phospho-D-ribosyl)glycinamide + H+ + 5,6,7,8-Tetrahydrofolate | cytosol | 2.1.2.2 | purN | -
Phosphoribosylformylglycinamidine synthase | ATP + N2-Formyl-N1-(5-phospho-D-ribosyl)glycinamide + L-Glutamine + H2O => ADP + 2-(Formamido)-N1-(5-phospho-D-ribosyl)acetamidine + L-Glutamate + H+ + Phosphate | cytosol | 6.3.5.3 | HMPREF9451_RS09020 | -
Phosphoribosylaminoimidazole synthase | ATP + 2-(Formamido)-N1-(5-phospho-D-ribosyl)acetamidine => ADP + 5-amino-1-(5-phospho-D-ribosyl)imidazole + 2 H+ + Phosphate | cytosol | 6.3.3.1 | purM | -
Phosphoribosylaminoimidazole carboxylase | 5-amino-1-(5-phospho-D-ribosyl)imidazole + ATP + Bicarbonate => 5-phosphoribosyl-5-carboxyaminoimidazole + ADP + H+ + Phosphate | cytosol | 6.3.4.18 | larB | -
Phosphoribosylaminoimidazole carboxylase (mutase rxn) | 5-amino-1-(5-phospho-D-ribosyl)imidazole-4-carboxylate <=> 5-phosphoribosyl-5-carboxyaminoimidazole | cytosol | 5.4.99.18 | larB | -
Aspartate carbamoyltransferase | L-Aspartate + Carbamoyl phosphate => N-Carbamoyl-L-aspartate + H+ + Phosphate | cytosol | 2.1.3.2 | HMPREF9451_RS04880 | -
Dihydroorotase | (S)-Dihydroorotate + H2O <=> N-Carbamoyl-L-aspartate + H+ | cytosol | 3.5.2.3 | HMPREF9451_RS04875 | -
CTP synthase (glutamine) | ATP + L-Glutamine + H2O + UTP => ADP + CTP + L-Glutamate + 2 H+ + Phosphate | cytosol | 6.3.4.2 | HMPREF9451_RS02100 | -
Dihydroorotic acid (menaquinone-8) | (S)-Dihydroorotate + Menaquinone 8 => Menaquinol 8 + Orotate | cytosol | - | HMPREF9451_RS04870 and HMPREF9451_RS04865 | -
Orotate phosphoribosyltransferase | Orotidine 5'-phosphate + Diphosphate <=> Orotate + 5-Phospho-alpha-D-ribose 1-diphosphate | cytosol | 2.4.2.10 | pyrE | -
Glutamine phosphoribosyldiphosphate amidotransferase | L-Glutamine + H2O + 5-Phospho-alpha-D-ribose 1-diphosphate => L-Glutamate + Diphosphate + 5-Phospho-beta-D-ribosylamine | cytosol | 2.4.2.14 | HMPREF9451_RS01435 or purF | -
Phosphoribosylglycinamide synthase | ATP + Glycine + 5-Phospho-beta-D-ribosylamine <=> ADP + N1-(5-Phospho-D-ribosyl)glycinamide + H+ + Phosphate | cytosol | 6.3.4.13 | purM or purD | -
Dihydoorotic acid dehydrogenase  irreversible | (S)-Dihydroorotate + O2 => Hydrogen peroxide + Orotate | cytosol | 1.3.99.11 | HMPREF9451_RS04870 and HMPREF9451_RS04865 | -
IMP dehydrogenase | H2O + IMP + NAD+ => H+ + NADH + Xanthosine 5'-phosphate | cytosol | 1.1.1.205 | HMPREF9451_RS00750 | -
GMP synthase | ATP + Ammonium + Xanthosine 5'-phosphate => AMP + GMP + 2 H+ + Diphosphate | cytosol | 6.3.5.2 | guaA | -
Guanylate kinase  GMPdATP | DATP + GMP <=> DADP + GDP | cytosol | 2.7.4.8 | gmk | -
GMP synthase | ATP + L-Glutamine + H2O + Xanthosine 5'-phosphate => AMP + L-Glutamate + GMP + 2 H+ + Diphosphate | cytosol | 6.3.5.2 | guaA | -
Orotidine-5'-phosphate decarboxylase | H+ + Orotidine 5'-phosphate => CO2 + UMP | cytosol | 4.1.1.23 | pyrF | -
Phosphoribosylaminoimidazolesuccinocarboxamide synthase | 5-amino-1-(5-phospho-D-ribosyl)imidazole-4-carboxylate + L-Aspartate + ATP => (S)-2-[5-Amino-1-(5-phospho-D-ribosyl)imidazole-4-carboxamido]succinate + ADP + H+ + Phosphate | cytosol | 6.3.2.6 | purC or HMPREF9451_RS08995 | -

Subsystem: Purine and Pyrimidine Biosynthesis